One subsystem of GCA_900106755.1 (dienerlab/2026_strain_course), a genome-scale metabolic model of an organism or community that the file does not name: 17 reactions and 10 genes.

1. ATP phosphohydrolase (protein-secreting), EC 7.1.2.2
   H2O + ATP -> H+ + ADP + Phosphate  (cytosol)
   Genes: FNNN01000005_1_8 or FNNN01000012_1_62 or FNNN01000005_1_16 or FNNN01000031_1_43

2. alpha-amylase, EC 3.2.1.1
   Starch <-> Dextrin  (cytosol)
   Genes: FNNN01000009_1_39

3. beta-amylase (exo, acting on 4 maltose residues at non-reducing end), EC 3.2.1.2
   4 H2O + starch (n=27, 3xalpha1-6, 23xalpha1-4)-e0 -> 4 Maltose + starch (n=19, 3xalpha1-6, 15xalpha1-4)-e0  (extracellular space)

4. Maltose-ABC transport, EC 3.6.3.18, 3.6.3.19, 3.A.1.1.-
   H2O [cytosol] + ATP [cytosol] + Maltose [extracellular space] -> H+ [cytosol] + Maltose [cytosol] + ADP [cytosol] + Phosphate [cytosol]
   Genes: FNNN01000005_1_16

5. Pullulanase (exo, acting on n19-Starch with 3 alpha1-4 bonds), EC 3.2.1.41
   3 H2O + starch (n=19, 3xalpha1-6, 15xalpha1-4)-e0 -> 2 D-Glucose + Maltohexaose-e0 + Maltoundecaose-e0  (extracellular space)
   Genes: FNNN01000004_1_6

6. alpha or beta glcosidase (acting on maltoundecaose), EC 3.2.1.1
   5 H2O + Maltoundecaose-e0 -> 5 Maltose + D-Glucose  (extracellular space)
   Genes: FNNN01000009_1_39

7. gamma-amylase (exo, acting on Maltoundecaose), EC 3.2.1.3
   10 H2O + Maltoundecaose-e0 -> 11 D-Glucose  (extracellular space)
   Genes: FNNN01000006_1_125 or FNNN01000009_1_34 or FNNN01000027_1_63 or FNNN01000041_1_21

8. alpha or beta glcosidase (acting on maltohexose), EC 3.2.1.1
   2 H2O + Maltohexaose-e0 -> 3 Maltose  (extracellular space)
   Genes: FNNN01000009_1_39

9. gamma-amylase (exo, acting on Maltohexaose), EC 3.2.1.3
   5 H2O + Maltohexaose-e0 -> 6 D-Glucose  (extracellular space)
   Genes: FNNN01000006_1_125 or FNNN01000009_1_34 or FNNN01000027_1_63 or FNNN01000041_1_21

10. gamma-amylase (exo, acting on n=19 starch), EC 3.2.1.3
   18 H2O + starch (n=19, 3xalpha1-6, 15xalpha1-4)-e0 -> 19 D-Glucose  (extracellular space)
   Genes: FNNN01000006_1_125 or FNNN01000009_1_34 or FNNN01000027_1_63 or FNNN01000041_1_21

11. gamma-amylase (exo, acting on n=27 starch), EC 3.2.1.3
   26 H2O + starch (n=27, 3xalpha1-6, 23xalpha1-4)-e0 -> 27 D-Glucose  (extracellular space)
   Genes: FNNN01000006_1_125 or FNNN01000009_1_34 or FNNN01000027_1_63 or FNNN01000041_1_21

12. Pullulanase (exo, acting on n27-Starch with 3 alpha1-4 bonds), EC 3.2.1.41
   3 H2O + starch (n=27, 3xalpha1-6, 23xalpha1-4)-e0 -> 2 Amylotriose + Maltotridecaose-e0 + Maltooctaose-e0  (extracellular space)
   Genes: FNNN01000004_1_6

13. ATP phosphohydrolase (disaccharide-importing), EC 7.5.2.1
   H2O [cytosol] + ATP [cytosol] + Amylotriose [extracellular space] -> H+ [cytosol] + ADP [cytosol] + Phosphate [cytosol] + Amylotriose [cytosol]
   Genes: FNNN01000005_1_16

14. alpha or beta glcosidase (acting on maltooctaose), EC 3.2.1.1
   3 H2O + Maltooctaose-e0 -> 4 Maltose  (extracellular space)
   Genes: FNNN01000009_1_39

15. gamma-amylase (exo, acting on Maltooctaose), EC 3.2.1.3
   7 H2O + Maltooctaose-e0 -> 8 D-Glucose  (extracellular space)
   Genes: FNNN01000006_1_125 or FNNN01000009_1_34 or FNNN01000027_1_63 or FNNN01000041_1_21

16. alpha or beta glcosidase (acting on maltotridecaose), EC 3.2.1.1
   6 H2O + Maltotridecaose-e0 -> 6 Maltose + D-Glucose  (extracellular space)
   Genes: FNNN01000009_1_39

17. gamma-amylase (exo, acting on maltotridecaose), EC 3.2.1.3
   12 H2O + Maltotridecaose-e0 -> 13 D-Glucose  (extracellular space)
   Genes: FNNN01000006_1_125 or FNNN01000009_1_34 or FNNN01000027_1_63 or FNNN01000041_1_21

Subsystem: EXC-STARCH-N27